Cardiolipin Biosynthesis CL(18:1(11Z)/20:3(8Z,11Z,14Z)/20:3(8Z,11Z,14Z)/20:4(8Z,11Z,14Z,17Z)) (SMP0085234, PW086252)

Organism: Caenorhabditis elegans
Category: Metabolite Pathway / Metabolic

Description
Cardiolipin (CL) is an important component of the inner mitochondrial membrane where it constitutes about 20% of the total lipid composition. It is essential for the optimal function of numerous enzymes that are involved in mitochondrial energy metabolism (Wikipedia). Cardiolipin biosynthesis occurs mainly in the mitochondria, but there also exists an alternative synthesis route for CDP-diacylglycerol that takes place in the endoplasmic reticulum. This second route may supplement this pathway. All membrane-localized enzymes are coloured dark green in the image. First, dihydroxyacetone phosphate (or glycerone phosphate) from glycolysis is used by the cytosolic enzyme glycerol-3-phosphate dehydrogenase [NAD(+)] to synthesize sn-glycerol 3-phosphate. Second, the mitochondrial outer membrane enzyme glycerol-3-phosphate acyltransferase esterifies an acyl-group to the sn-1 position of sn-glycerol 3-phosphate to form 1-acyl-sn-glycerol 3-phosphate (lysophosphatidic acid or LPA). Third, the enzyme 1-acyl-sn-glycerol-3-phosphate acyltransferase converts LPA into phosphatidic acid (PA or 1,2-diacyl-sn-glycerol 3-phosphate) by esterifying an acyl-group to the sn-2 position of the glycerol backbone. PA is then transferred to the inner mitochondrial membrane to continue cardiolipin synthesis. Fourth, magnesium-dependent phosphatidate cytidylyltransferase catalyzes the conversion of PA into CDP-diacylglycerol. Fifth, CDP-diacylglycerol--glycerol-3-phosphate 3-phosphatidyltransferase synthesizes phosphatidylglycerophosphate (PGP). Sixth, phosphatidylglycerophosphatase and protein-tyrosine phosphatase dephosphorylates PGP to form phosphatidylglycerol (PG). Last, cardiolipin synthase catalyzes the synthesis of cardiolipin by transferring a phosphatidyl group from a second CDP-diacylglycerol to PG.

Reactions
1. NADH + Dihydroxyacetone phosphate + Hydrogen Ion => NAD + Glycerol 3-phosphate; enzyme: Glycerol-3-phosphate dehydrogenase [NAD(+)], cytoplasmic (gpdh-2)
2. Glycerol 3-phosphate + cis-Vaccenoyl-CoA => Coenzyme A + LPA(18:1(11Z)/0:0); enzyme: Probable glycerol-3-phosphate acyltransferase, mitochondrial (acl-6)
3. Dihomo-gamma-Linolenoyl-CoA + LPA(18:1(11Z)/0:0) => Coenzyme A + PA(18:1(11Z)/20:3(8Z,11Z,14Z)); enzyme: Putative 1-acyl-sn-glycerol-3-phosphate acyltransferase acl-1 (acl-1)
4. Transport: PA(18:1(11Z)/20:3(8Z,11Z,14Z)) [Mitochondrial Outer Membrane] => PA(18:1(11Z)/20:3(8Z,11Z,14Z)) [Mitochondrial Inner Membrane]
5. Cytidine triphosphate + PA(18:1(11Z)/20:3(8Z,11Z,14Z)) => CDP-DG(18:1(11Z)/20:3(8Z,11Z,14Z)) + Pyrophosphate; enzyme: Phosphatidate cytidylyltransferase (cdgs-1); EC 2.7.7.41
6. CDP-DG(18:1(11Z)/20:3(8Z,11Z,14Z)) + Glycerol 3-phosphate => Cytidine monophosphate + PGP(18:1(11Z)/20:3(8Z,11Z,14Z)); enzyme: CDP-diacylglycerol--glycerol-3-phosphate 3-phosphatidyltransferase (pgs-1); EC 2.7.8.5
7. Water + PGP(18:1(11Z)/20:3(8Z,11Z,14Z)) => PG(18:1(11Z)/20:3(8Z,11Z,14Z)) + Phosphate; enzyme: Uncharacterized protein (F13D11.3)
8. CDP-DG(20:3(8Z,11Z,14Z)/20:4(8Z,11Z,14Z,17Z)) + PG(18:1(11Z)/20:3(8Z,11Z,14Z)) => CL(18:1(11Z)/20:3(8Z,11Z,14Z)/20:3(8Z,11Z,14Z)/20:4(8Z,11Z,14Z,17Z)) + Cytidine monophosphate; enzyme: Probable cardiolipin synthase (CMP-forming) (crls-1)

Linked pathways
Glycolysis via Dihydroxyacetone phosphate

Proteins
Probable glycerol-3-phosphate dehydrogenase 2 (gpdh-2, P34517); Probable cardiolipin synthase (CMP-forming) (crls-1, O01916); Uncharacterized protein (F13D11.3, Q19388); CDP-diacylglycerol--glycerol-3-phosphate 3-phosphatidyltransferase (pgs-1, Q9BL79); Phosphatidate cytidylyltransferase (cdgs-1, P53439); Putative 1-acyl-sn-glycerol-3-phosphate acyltransferase acl-1 (acl-1, Q93841); Probable glycerol-3-phosphate acyltransferase, mitochondrial (acl-6, Q22949)

Metabolites
CDP-DG(18:1(11Z)/20:3(8Z,11Z,14Z)); CDP-DG(20:3(8Z,11Z,14Z)/20:4(8Z,11Z,14Z,17Z)); CL(18:1(11Z)/20:3(8Z,11Z,14Z)/20:3(8Z,11Z,14Z)/20:4(8Z,11Z,14Z,17Z)); Coenzyme A; Cytidine monophosphate; Cytidine triphosphate; Dihomo-gamma-Linolenoyl-CoA; Dihydroxyacetone phosphate; Glycerol 3-phosphate; Hydrogen Ion; LPA(18:1(11Z)/0:0); NAD; NADH; PA(18:1(11Z)/20:3(8Z,11Z,14Z)); PG(18:1(11Z)/20:3(8Z,11Z,14Z)); PGP(18:1(11Z)/20:3(8Z,11Z,14Z)); Phosphate; Pyrophosphate; Water; cis-Vaccenoyl-CoA

References
PMID 22409430, PMID 28978773, PMID 26121959, PMID 7906398, PMID 9851916, PMID 24449268